Pathway: Microbial metabolism in diverse environments - Sphingomonas paeninsulae (part 2 of 2)
KEGG pathway spha01120
Organism: Sphingomonas paeninsulae (Prokaryotes > Bacteria > Alphaproteobacteria > Sphingomonas)
Genes are placed on KEGG's reference pathway by orthology. The organism may not use every step.

## Further reactions
  Precorrin 2 <=> Sirohydrochlorin. Precorrin 2 + NAD+ <=> Sirohydrochlorin + NADH + H+ (R03947, EC 1.3.1.76). Catalysed by uroporphyrin-III C-methyltransferase / precorrin-2 dehydrogenase / sirohydrochlorin ferrochelatase: D3Y57_10600.
  Isocitrate <=> Glyoxylate. Isocitrate <=> Succinate + Glyoxylate (R00479, EC 4.1.3.1). Catalysed by isocitrate/methylisocitrate lyase: D3Y57_09895.
  3-Phospho-D-glycerate <=> 3-Phosphonooxypyruvate. 3-Phospho-D-glycerate + NAD+ <=> 3-Phosphonooxypyruvate + NADH + H+ (R01513, EC 1.1.1.95). Catalysed by D-3-phosphoglycerate dehydrogenase / 2-oxoglutarate reductase: D3Y57_13135.
  D-Ribose 5-phosphate <=> 5-Phospho-alpha-D-ribose 1-diphosphate. ATP + D-Ribose 5-phosphate <=> AMP + 5-Phospho-alpha-D-ribose 1-diphosphate (R01049, EC 2.7.6.1). Catalysed by ribose-phosphate pyrophosphokinase: D3Y57_11845.
  L-Serine <=> O-Acetyl-L-serine. L-Serine + Acetyl-CoA <=> O-Acetyl-L-serine + CoA (R00586, EC 2.3.1.30). Catalysed by serine O-acetyltransferase: D3Y57_08150, D3Y57_17245.
  L-Serine <=> 5,10-Methylenetetrahydromethanopterin. L-Serine + 5,6,7,8-Tetrahydromethanopterin <=> 5,10-Methylenetetrahydromethanopterin + Glycine + H2O (R09099, EC 2.1.2.1). Catalysed by glycine hydroxymethyltransferase: D3Y57_08355.
  alpha-D-Glucose 6-phosphate <=> beta-D-Fructose 6-phosphate (R02740, EC 5.3.1.9). Catalysed by glucose-6-phosphate isomerase: D3Y57_01590.
  Formate <=> CO2. Formate + NAD+ <=> H+ + CO2 + NADH (R00519, EC 1.17.1.9). Catalysed by formate dehydrogenase major subunit: D3Y57_02555; formate dehydrogenase subunit delta: D3Y57_02550; formate dehydrogenase subunit gamma: D3Y57_02570.
  Formaldehyde <=> S-(Hydroxymethyl)glutathione. Glutathione + Formaldehyde <=> S-(Hydroxymethyl)glutathione (R06982, EC 4.4.1.22). Catalysed by S-(hydroxymethyl)glutathione synthase: gfa (D3Y57_02580).
  S-(Hydroxymethyl)glutathione <=> S-Formylglutathione. S-(Hydroxymethyl)glutathione + NAD+ <=> S-Formylglutathione + NADH + H+ (R06983, EC 1.1.1.284). Catalysed by S-(hydroxymethyl)glutathione dehydrogenase / alcohol dehydrogenase: D3Y57_02585, D3Y57_10825, D3Y57_14825.
  S-Formylglutathione <=> Formate. S-Formylglutathione + H2O <=> Formate + Glutathione (R00527, EC 3.1.2.12). Catalysed by S-formylglutathione hydrolase: fghA (D3Y57_02575), fghA (D3Y57_08455).
  L-Aspartate 4-semialdehyde <=> (2S,4S)-4-Hydroxy-2,3,4,5-tetrahydrodipicolinate. L-Aspartate 4-semialdehyde + Pyruvate <=> (2S,4S)-4-Hydroxy-2,3,4,5-tetrahydrodipicolinate + H2O (R10147, EC 4.3.3.7). Catalysed by 4-hydroxy-tetrahydrodipicolinate synthase: D3Y57_05980.
  3-Hydroxypimeloyl-CoA <=> 3-Oxopimeloyl-CoA. 3-Hydroxypimeloyl-CoA + NAD+ <=> 3-Oxopimeloyl-CoA + NADH + H+ (R05305, EC 1.1.1.35). Catalysed by 3-hydroxyacyl-CoA dehydrogenase: D3Y57_02180, D3Y57_04420, D3Y57_10845, D3Y57_15545.
  3-Oxopimeloyl-CoA <=> Glutaryl-CoA. 3-Oxopimeloyl-CoA + CoA <=> Glutaryl-CoA + Acetyl-CoA (R05586, EC 2.3.1.16). Catalysed by acetyl-CoA acyltransferase: D3Y57_03615, D3Y57_08745, D3Y57_15400, D3Y57_15435.
  Xanthine <=> Urate. Xanthine + NAD+ + H2O <=> Urate + NADH + H+ (R02103, EC 1.17.1.4). Catalysed by xanthine dehydrogenase YagR molybdenum-binding subunit: D3Y57_07320; xanthine dehydrogenase YagS FAD-binding subunit: D3Y57_07315; xanthine dehydrogenase YagT iron-sulfur-binding subunit: D3Y57_07310.
  5-Hydroxyisourate <=> 5-Hydroxy-2-oxo-4-ureido-2,5-dihydro-1H-imidazole-5-carboxylate. 5-Hydroxyisourate + H2O <=> 5-Hydroxy-2-oxo-4-ureido-2,5-dihydro-1H-imidazole-5-carboxylate (R06601, EC 3.5.2.17). Catalysed by 5-hydroxyisourate hydrolase: uraH (D3Y57_00430).
  Ammonia <=> L-Glutamine. ATP + L-Glutamate + Ammonia <=> ADP + Orthophosphate + L-Glutamine (R00253, EC 6.3.1.2). Catalysed by glutamine synthetase: glnA (D3Y57_08675).
  Acrylic acid <=> Acrylamide. Acrylic acid + Ammonia <=> Acrylamide + H2O (R05551, EC 3.5.1.4). Catalysed by amidase: D3Y57_09490.
  3'-Phosphoadenylyl sulfate <=> Adenylyl sulfate. 3'-Phosphoadenylyl sulfate + H2O <=> Adenylyl sulfate + Orthophosphate (R00508, EC 3.1.3.7). Catalysed by 3'(2'), 5'-bisphosphate nucleotidase: D3Y57_04575, D3Y57_11205.
  Thiosulfate <=> Sulfite. Thiosulfate + Cyanide ion <=> Sulfite + Thiocyanate (R01931, EC 2.8.1.1). Catalysed by thiosulfate/3-mercaptopyruvate sulfurtransferase: D3Y57_12655.
  D-Glucose 1-phosphate <=> UDP-glucose. UTP + D-Glucose 1-phosphate <=> Diphosphate + UDP-glucose (R00289, EC 2.7.7.9). Catalysed by UTP--glucose-1-phosphate uridylyltransferase: galU (D3Y57_11355).
  UDP-glucose <=> UDP-glucuronate. UDP-glucose + H2O + 2 NAD+ <=> UDP-glucuronate + 2 NADH + 2 H+ (R00286, EC 1.1.1.22). Catalysed by UDPglucose 6-dehydrogenase: D3Y57_08025.
  O-Phospho-L-serine <=> L-Serine. O-Phospho-L-serine + H2O <=> L-Serine + Orthophosphate (R00582, EC 3.1.3.3). Catalysed by phosphoserine phosphatase: serB (D3Y57_19790).
  (R)-Lactate <=> Pyruvate. (R)-Lactate + NAD+ <=> Pyruvate + NADH + H+ (R00704, EC 1.1.1.28). Catalysed by D-lactate dehydrogenase (quinone): D3Y57_02625.
  Ethanol <=> Acetaldehyde. Ethanol + NADP+ <=> Acetaldehyde + NADPH + H+ (R00746, EC 1.1.1.2). Catalysed by alcohol dehydrogenase (NADP+): D3Y57_00155, D3Y57_05330.
  Ethanol <=> Acetaldehyde. Ethanol + NAD+ <=> Acetaldehyde + NADH + H+ (R00754, EC 1.1.1.1). Catalysed by S-(hydroxymethyl)glutathione dehydrogenase / alcohol dehydrogenase: D3Y57_02585, D3Y57_10825, D3Y57_14825; alcohol dehydrogenase, propanol-preferring: D3Y57_00160, adhP (D3Y57_00200).
  D-Fructose 1-phosphate <=> Glycerone phosphate. D-Fructose 1-phosphate <=> Glycerone phosphate + D-Glyceraldehyde (R02568, EC 4.1.2.13). Catalysed by fructose-bisphosphate aldolase, class I: D3Y57_06800.
  beta-D-Glucose <=> D-Glucono-1,5-lactone. beta-D-Glucose + NAD+ <=> D-Glucono-1,5-lactone + NADH + H+ (R01520, EC 1.1.1.47). Catalysed by glucose 1-dehydrogenase: D3Y57_00375, D3Y57_14900.
  D-Glucono-1,5-lactone <=> D-Gluconic acid. D-Glucono-1,5-lactone + H2O <=> D-Gluconic acid (R01519, EC 3.1.1.17). Catalysed by gluconolactonase: D3Y57_02055, D3Y57_03525, D3Y57_04595.
  beta-D-Glucose <=> D-Glucono-1,5-lactone. beta-D-Glucose + NADP+ <=> D-Glucono-1,5-lactone + NADPH + H+ (R01521, EC 1.1.1.47). Catalysed by glucose 1-dehydrogenase: D3Y57_00375, D3Y57_14900.
  beta-D-Glucose <=> beta-D-Glucose 6-phosphate. ATP + beta-D-Glucose <=> ADP + beta-D-Glucose 6-phosphate (R01600, EC 2.7.1.2). Catalysed by glucokinase: glk (D3Y57_16700).
  alpha-D-Glucose <=> alpha-D-Glucose 6-phosphate. ATP + alpha-D-Glucose <=> ADP + alpha-D-Glucose 6-phosphate (R01786, EC 2.7.1.2). Catalysed by glucokinase: glk.
  Butanal <=> Butanoyl-CoA. Butanal + CoA + NAD+ <=> Butanoyl-CoA + NADH + H+ (R01172, EC 1.2.1.10). Catalysed by acetaldehyde dehydrogenase: D3Y57_15220.
  Pyridoxine <=> Pyridoxal. Pyridoxine + NADP+ <=> Pyridoxal + NADPH + H+ (R01708, EC 1.1.1.65). Catalysed by pyridoxine 4-dehydrogenase: D3Y57_03165.
  Pyridoxamine <=> Pyridoxal. Pyridoxamine + H2O + Oxygen <=> Pyridoxal + Ammonia + Hydrogen peroxide (R01710, EC 1.4.3.5). Catalysed by pyridoxamine 5'-phosphate oxidase: pdxH (D3Y57_10560).
  Pyridoxine <=> Pyridoxal. Pyridoxine + Oxygen <=> Pyridoxal + Hydrogen peroxide (R01711, EC 1.4.3.5). Catalysed by pyridoxamine 5'-phosphate oxidase: pdxH.
  L-Homoserine <=> O-Phospho-L-homoserine. ATP + L-Homoserine <=> ADP + O-Phospho-L-homoserine (R01771, EC 2.7.1.39). Catalysed by homoserine kinase type II: thrB (D3Y57_16525).
  O-Phospho-L-homoserine <=> L-Threonine. O-Phospho-L-homoserine + H2O <=> L-Threonine + Orthophosphate (R01466, EC 4.2.3.1). Catalysed by threonine synthase: D3Y57_10265.
  L-Threonine <=> Glycine. L-Threonine <=> Glycine + Acetaldehyde (R00751, EC 4.1.2.48). Catalysed by threonine aldolase: D3Y57_09430.
  L-Homoserine <=> L-Aspartate 4-semialdehyde. L-Homoserine + NAD+ <=> L-Aspartate 4-semialdehyde + NADH + H+ (R01773, EC 1.1.1.3). Catalysed by homoserine dehydrogenase: D3Y57_11900.
  L-Homoserine <=> L-Aspartate 4-semialdehyde. L-Homoserine + NADP+ <=> L-Aspartate 4-semialdehyde + NADPH + H+ (R01775, EC 1.1.1.3). Catalysed by homoserine dehydrogenase: D3Y57_11900.
  L-Homoserine <=> O-Succinyl-L-homoserine. Succinyl-CoA + L-Homoserine <=> CoA + O-Succinyl-L-homoserine (R01777, EC 2.3.1.46). Catalysed by homoserine O-acetyltransferase/O-succinyltransferase: D3Y57_12510.
  Androstenedione <=> Androsta-1,4-diene-3,17-dione. Androstenedione + Acceptor <=> Androsta-1,4-diene-3,17-dione + Reduced acceptor (R09884, EC 1.3.99.4). Catalysed by 3-oxosteroid 1-dehydrogenase: D3Y57_03675, D3Y57_15260.
  Androsta-1,4-diene-3,17-dione <=> 9alpha-Hydroxyandrosta-1,4-diene-3,17-dione. Androsta-1,4-diene-3,17-dione + 2 Reduced ferredoxin + 2 H+ + Oxygen <=> 9alpha-Hydroxyandrosta-1,4-diene-3,17-dione + 2 Oxidized ferredoxin + H2O (R09860, EC 1.14.15.30). Catalysed by 3-ketosteroid 9alpha-monooxygenase subunit A: D3Y57_15525.
  3-Hydroxy-9,10-secoandrosta-1,3,5(10)-triene-9,17-dione <=> 3,4-Dihydroxy-9,10-secoandrosta-1,3,5(10)-triene-9,17-dione. 3-Hydroxy-9,10-secoandrosta-1,3,5(10)-triene-9,17-dione + Reduced FMN + Oxygen <=> 3,4-Dihydroxy-9,10-secoandrosta-1,3,5(10)-triene-9,17-dione + FMN + H2O (R09819, EC 1.14.14.12). Catalysed by 3-hydroxy-9,10-secoandrosta-1,3,5(10)-triene-9,17-dione monooxygenase: D3Y57_15205.
  3,4-Dihydroxy-9,10-secoandrosta-1,3,5(10)-triene-9,17-dione <=> 3-Hydroxy-5,9,17-trioxo-4,5:9,10-disecoandrosta-1(10),2-dien-4-oate. 3,4-Dihydroxy-9,10-secoandrosta-1,3,5(10)-triene-9,17-dione + Oxygen <=> 3-Hydroxy-5,9,17-trioxo-4,5:9,10-disecoandrosta-1(10),2-dien-4-oate (R04597, EC 1.13.11.25). Catalysed by 3,4-dihydroxy-9,10-secoandrosta-1,3,5(10)-triene-9,17-dione 4,5-dioxygenase: D3Y57_15480.
  Links 3-Hydroxy-5,9,17-trioxo-4,5:9,10-disecoandrosta-1(10),2-dien-4-oate and 3-[(3aS,4S,7aS)-7a-Methyl-1,5-dioxo-octahydro-1H-inden-4-yl]propanoate. 3-Hydroxy-5,9,17-trioxo-4,5:9,10-disecoandrosta-1(10),2-dien-4-oate + H2O <=> 3-[(3aS,4S,7aS)-7a-Methyl-1,5-dioxo-octahydro-1H-inden-4-yl]propanoate + (2Z,4Z)-2-Hydroxyhexa-2,4-dienoate (R09883, EC 3.7.1.17). Catalysed by 4,5:9,10-diseco-3-hydroxy-5,9,17-trioxoandrosta-1(10),2-diene-4-oate hydrolase: D3Y57_15210.
  3-[(3aS,4S,7aS)-7a-Methyl-1,5-dioxo-octahydro-1H-inden-4-yl]propanoate <=> 3-[(3aS,4S,7aS)-7a-Methyl-1,5-dioxo-octahydro-1H-inden-4-yl]propanoyl-CoA. ATP + 3-[(3aS,4S,7aS)-7a-Methyl-1,5-dioxo-octahydro-1H-inden-4-yl]propanoate + CoA <=> AMP + Diphosphate + 3-[(3aS,4S,7aS)-7a-Methyl-1,5-dioxo-octahydro-1H-inden-4-yl]propanoyl-CoA (R10769, EC 6.2.1.41). Catalysed by HIP---CoA ligase: D3Y57_15520.
  3-[(3aS,4S,7aS)-7a-Methyl-1,5-dioxo-octahydro-1H-inden-4-yl]propanoyl-CoA <=> 3-[(3aS,4S,5R,7aS)-5-Hydroxy-7a-methyl-1-oxooctahydro-1H-inden-4-yl]propanoyl-CoA (R13475, EC 1.1.-.-). Catalysed by hydroxylacyl dehydrogenase: D3Y57_15415.
  Cyclohexanone <=> epsilon-Caprolactone. Cyclohexanone + Oxygen + NADPH + H+ <=> epsilon-Caprolactone + NADP+ + H2O (R02231, EC 1.14.13.22). Catalysed by cyclohexanone monooxygenase: D3Y57_02320.
  epsilon-Caprolactone <=> 6-Hydroxyhexanoic acid. epsilon-Caprolactone + H2O <=> 6-Hydroxyhexanoic acid (R03751, EC 3.1.1.17). Catalysed by gluconolactonase: D3Y57_02055, D3Y57_03525, D3Y57_04595.
  LL-2,6-Diaminoheptanedioate <=> meso-2,6-Diaminoheptanedioate (R02735, EC 5.1.1.7). Catalysed by diaminopimelate epimerase: D3Y57_06585.
  meso-2,6-Diaminoheptanedioate <=> L-Lysine. meso-2,6-Diaminoheptanedioate <=> L-Lysine + CO2 (R00451, EC 4.1.1.20). Catalysed by diaminopimelate decarboxylase: D3Y57_01395, lysA (D3Y57_10590).
  2-Hydroxycyclohexan-1-one <=> 1-Oxa-2-oxo-3-hydroxycycloheptane. NADPH + 2-Hydroxycyclohexan-1-one + H+ + Oxygen <=> NADP+ + 1-Oxa-2-oxo-3-hydroxycycloheptane + H2O (R06622, EC 1.14.13.22). Catalysed by cyclohexanone monooxygenase: D3Y57_02320.
  2-Carboxy-2,5-dihydro-5-oxofuran-2-acetate <=> 2-Oxo-2,3-dihydrofuran-5-acetate. 2-Carboxy-2,5-dihydro-5-oxofuran-2-acetate <=> 2-Oxo-2,3-dihydrofuran-5-acetate + CO2 (R03470, EC 4.1.1.44). Catalysed by 4-carboxymuconolactone decarboxylase: D3Y57_04465.
  D-Allose 6-phosphate <=> D-Allulose 6-phosphate (R09030, EC 5.3.1.6). Catalysed by ribose 5-phosphate isomerase B: D3Y57_08350.
  3-Hydroxy-3-(4-methylpent-3-en-1-yl)glutaryl-CoA <=> 7-Methyl-3-oxo-6-octenoyl-CoA. 3-Hydroxy-3-(4-methylpent-3-en-1-yl)glutaryl-CoA <=> 7-Methyl-3-oxo-6-octenoyl-CoA + Acetate (R08090, EC 4.1.3.4). Catalysed by hydroxymethylglutaryl-CoA lyase: D3Y57_07680.
  7-Methyl-3-oxo-6-octenoyl-CoA <=> 5-Methylhex-4-enoyl-CoA + Acetyl-CoA. 7-Methyl-3-oxo-6-octenoyl-CoA + CoA <=> 5-Methylhex-4-enoyl-CoA + Acetyl-CoA (R08091, EC 2.3.1.16). Catalysed by acetyl-CoA acyltransferase: D3Y57_03615, D3Y57_08745, D3Y57_15400, D3Y57_15435.
  (2E)-5-Methylhexa-2,4-dienoyl-CoA <=> 3-Hydroxy-5-methylhex-4-enoyl-CoA. (2E)-5-Methylhexa-2,4-dienoyl-CoA + H2O <=> 3-Hydroxy-5-methylhex-4-enoyl-CoA (R08093, EC 4.2.1.17). Catalysed by enoyl-CoA hydratase: D3Y57_08170.
  5-Methyl-3-oxo-4-hexenoyl-CoA <=> 3-Methylcrotonyl-CoA. 5-Methyl-3-oxo-4-hexenoyl-CoA + CoA <=> 3-Methylcrotonyl-CoA + Acetyl-CoA (R08095, EC 2.3.1.16). Catalysed by acetyl-CoA acyltransferase: D3Y57_03615, D3Y57_08745, D3Y57_15400, D3Y57_15435.
  O-Phospho-L-serine <=> 3-Phosphonooxypyruvate. O-Phospho-L-serine + 2-Oxoglutarate <=> 3-Phosphonooxypyruvate + L-Glutamate (R04173, EC 2.6.1.52). Catalysed by phosphoserine aminotransferase: D3Y57_13140.
  2,3,4,5-Tetrahydrodipicolinate <=> (2S,4S)-4-Hydroxy-2,3,4,5-tetrahydrodipicolinate. 2,3,4,5-Tetrahydrodipicolinate + NAD+ + H2O <=> (2S,4S)-4-Hydroxy-2,3,4,5-tetrahydrodipicolinate + NADH + H+ (R04198, EC 1.17.1.8). Catalysed by 4-hydroxy-tetrahydrodipicolinate reductase: D3Y57_01630.
  2,3,4,5-Tetrahydrodipicolinate <=> (2S,4S)-4-Hydroxy-2,3,4,5-tetrahydrodipicolinate. 2,3,4,5-Tetrahydrodipicolinate + NADP+ + H2O <=> (2S,4S)-4-Hydroxy-2,3,4,5-tetrahydrodipicolinate + NADPH + H+ (R04199, EC 1.17.1.8). Catalysed by 4-hydroxy-tetrahydrodipicolinate reductase: D3Y57_01630.
  2,3,4,5-Tetrahydrodipicolinate <=> N-Succinyl-2-L-amino-6-oxoheptanedioate. Succinyl-CoA + 2,3,4,5-Tetrahydrodipicolinate + H2O <=> CoA + N-Succinyl-2-L-amino-6-oxoheptanedioate (R04365, EC 2.3.1.117). Catalysed by 2,3,4,5-tetrahydropyridine-2,6-dicarboxylate N-succinyltransferase: dapD (D3Y57_10360).
  N-Succinyl-LL-2,6-diaminoheptanedioate <=> N-Succinyl-2-L-amino-6-oxoheptanedioate. N-Succinyl-LL-2,6-diaminoheptanedioate + 2-Oxoglutarate <=> N-Succinyl-2-L-amino-6-oxoheptanedioate + L-Glutamate (R04475, EC 2.6.1.17). Catalysed by acetylornithine/N-succinyldiaminopimelate aminotransferase: D3Y57_16340.
  1,2-Dichloroethane <=> 2-Chloroethanol. 1,2-Dichloroethane + H2O <=> 2-Chloroethanol + Hydrochloric acid (R05284, EC 3.8.1.5). Catalysed by haloalkane dehalogenase: D3Y57_15145.
  Chloroacetaldehyde <=> Chloroacetic acid. Chloroacetaldehyde + NAD+ + H2O <=> Chloroacetic acid + NADH + H+ (R05286, EC 1.2.1.3). Catalysed by aldehyde dehydrogenase (NAD+): D3Y57_03265, D3Y57_04450, D3Y57_08680, D3Y57_15080.
  trans-1,3-Dichloropropene <=> trans-3-Chloro-2-propene-1-ol. trans-1,3-Dichloropropene + H2O <=> trans-3-Chloro-2-propene-1-ol + Hydrochloric acid (R05367, EC 3.8.1.5). Catalysed by haloalkane dehalogenase: D3Y57_15145.
  trans-3-Chloro-2-propene-1-ol <=> trans-3-Chloroallyl aldehyde. trans-3-Chloro-2-propene-1-ol + NAD+ <=> trans-3-Chloroallyl aldehyde + NADH + H+ (R05233, EC 1.1.1.1). Catalysed by S-(hydroxymethyl)glutathione dehydrogenase / alcohol dehydrogenase: D3Y57_02585, D3Y57_10825, D3Y57_14825; alcohol dehydrogenase, propanol-preferring: D3Y57_00160, adhP.
  trans-3-Chloroallyl aldehyde <=> trans-3-Chloroacrylic acid. trans-3-Chloroallyl aldehyde + H2O <=> trans-3-Chloroacrylic acid + 2 H+ (R05237, EC 1.2.1.3). Catalysed by aldehyde dehydrogenase (NAD+): D3Y57_03265, D3Y57_04450, D3Y57_08680, D3Y57_15080.
  cis-1,3-Dichloropropene <=> cis-3-Chloro-2-propene-1-ol. cis-1,3-Dichloropropene + H2O <=> cis-3-Chloro-2-propene-1-ol + Hydrochloric acid (R05368, EC 3.8.1.5). Catalysed by haloalkane dehalogenase: D3Y57_15145.
  cis-3-Chloro-2-propene-1-ol <=> cis-3-Chloroallyl aldehyde. cis-3-Chloro-2-propene-1-ol + NAD+ <=> cis-3-Chloroallyl aldehyde + NADH + H+ (R05234, EC 1.1.1.1). Catalysed by S-(hydroxymethyl)glutathione dehydrogenase / alcohol dehydrogenase: D3Y57_02585, D3Y57_10825, D3Y57_14825; alcohol dehydrogenase, propanol-preferring: D3Y57_00160, adhP.
  cis-3-Chloroallyl aldehyde <=> cis-3-Chloroacrylic acid. cis-3-Chloroallyl aldehyde + H2O <=> cis-3-Chloroacrylic acid + 2 H+ (R05238, EC 1.2.1.3). Catalysed by aldehyde dehydrogenase (NAD+): D3Y57_03265, D3Y57_04450, D3Y57_08680, D3Y57_15080.
  1,3,4,6-Tetrachloro-1,4-cyclohexadiene <=> 2,4,5-Trichloro-2,5-cyclohexadiene-1-ol. 1,3,4,6-Tetrachloro-1,4-cyclohexadiene + H2O <=> 2,4,5-Trichloro-2,5-cyclohexadiene-1-ol + Hydrochloric acid (R05369, EC 3.8.1.5). Catalysed by haloalkane dehalogenase: D3Y57_15145.
  2,4,5-Trichloro-2,5-cyclohexadiene-1-ol <=> 2,5-Dichloro-2,5-cyclohexadiene-1,4-diol. 2,4,5-Trichloro-2,5-cyclohexadiene-1-ol + H2O <=> 2,5-Dichloro-2,5-cyclohexadiene-1,4-diol + Hydrochloric acid (R05370, EC 3.8.1.5). Catalysed by haloalkane dehalogenase: D3Y57_15145.
  Benzoylacetyl-CoA <=> Benzoyl-CoA. Benzoylacetyl-CoA + CoA <=> Benzoyl-CoA + Acetyl-CoA (R05506, EC 2.3.1.16). Catalysed by acetyl-CoA acyltransferase: D3Y57_03615, D3Y57_08745, D3Y57_15400, D3Y57_15435.
  Phenylpropanoate <=> cis-3-(Carboxy-ethyl)-3,5-cyclo-hexadiene-1,2-diol. Phenylpropanoate + Oxygen + NADH + H+ <=> cis-3-(Carboxy-ethyl)-3,5-cyclo-hexadiene-1,2-diol + NAD+ (R06782, EC 1.14.12.19). Catalysed by 3-phenylpropionate/trans-cinnamate dioxygenase ferredoxin reductase component: D3Y57_02545, D3Y57_14870.
  (R)-Limonene <=> Limonene-1,2-epoxide. (R)-Limonene + NADH + Oxygen + H+ <=> Limonene-1,2-epoxide + NAD+ + H2O (R06398, EC 1.14.13.107). Catalysed by limonene 1,2-monooxygenase: D3Y57_19625.
  1-Hydroxymethylnaphthalene <=> 1-Naphthaldehyde. 1-Hydroxymethylnaphthalene + NAD+ <=> 1-Naphthaldehyde + NADH + H+ (R06917, EC 1.1.1.1). Catalysed by S-(hydroxymethyl)glutathione dehydrogenase / alcohol dehydrogenase: D3Y57_02585, D3Y57_10825, D3Y57_14825; alcohol dehydrogenase, propanol-preferring: D3Y57_00160, adhP.
  (2-Naphthyl)methanol <=> 2-Naphthaldehyde. (2-Naphthyl)methanol + NAD+ <=> 2-Naphthaldehyde + NADH + H+ (R06927, EC 1.1.1.1). Catalysed by S-(hydroxymethyl)glutathione dehydrogenase / alcohol dehydrogenase: D3Y57_02585, D3Y57_10825, D3Y57_14825; alcohol dehydrogenase, propanol-preferring: D3Y57_00160, adhP.
  2-Phenylacetamide <=> Phenylacetic acid. 2-Phenylacetamide + H2O <=> Phenylacetic acid + Ammonia (R02540, EC 3.5.1.4). Catalysed by amidase: D3Y57_09490.
  beta-1,2,3,4,5,6-Hexachlorocyclohexane <=> beta-2,3,4,5,6-Pentachlorocyclohexanol. beta-1,2,3,4,5,6-Hexachlorocyclohexane + H2O <=> beta-2,3,4,5,6-Pentachlorocyclohexanol + Hydrochloric acid (R07669, EC 3.8.1.5). Catalysed by haloalkane dehalogenase: D3Y57_15145.
  beta-2,3,4,5,6-Pentachlorocyclohexanol <=> beta-2,3,5,6-Tetrachloro-1,4-cyclohexanediol. beta-2,3,4,5,6-Pentachlorocyclohexanol + H2O <=> beta-2,3,5,6-Tetrachloro-1,4-cyclohexanediol + Hydrochloric acid (R07670, EC 3.8.1.5). Catalysed by haloalkane dehalogenase: D3Y57_15145.
  Thiobenzamide <=> Thiobenzamide S-oxide. Thiobenzamide + Oxygen + NADPH + H+ <=> Thiobenzamide S-oxide + NADP+ + H2O (R07836, EC 1.14.13.-). Catalysed by monooxygenase: D3Y57_05685.
  Thiobenzamide S-oxide <=> Thiobenzamide S,S-dioxide. Thiobenzamide S-oxide + NADPH + H+ + Oxygen <=> Thiobenzamide S,S-dioxide + NADP+ + H2O (R07837, EC 1.14.13.-). Catalysed by monooxygenase: D3Y57_05685.
  Benzamide <=> Benzoate. Benzamide + H2O <=> Benzoate + Ammonia (R05590, EC 3.5.1.4). Catalysed by amidase: D3Y57_09490.
  Trinitrotoluene <=> 4-Hydroxylamino-2,6-dinitrotoluene. Trinitrotoluene + 2 NADPH + 2 H+ <=> 4-Hydroxylamino-2,6-dinitrotoluene + 2 NADP+ + H2O (R08014, EC 1.-.-.-). Catalysed by N-ethylmaleimide reductase: D3Y57_00205, D3Y57_10525.
  Trinitrotoluene <=> 4-Hydroxylamino-2,6-dinitrotoluene. Trinitrotoluene + 2 NADH + 2 H+ <=> 4-Hydroxylamino-2,6-dinitrotoluene + 2 NAD+ + H2O (R08017, EC 1.-.-.-). Catalysed by N-ethylmaleimide reductase: D3Y57_00205, D3Y57_10525.
  Trinitrotoluene <=> 2-Hydroxylamino-4,6-dinitrotoluene. Trinitrotoluene + 2 NADH + 2 H+ <=> 2-Hydroxylamino-4,6-dinitrotoluene + 2 NAD+ + H2O (R08042, EC 1.-.-.-). Catalysed by N-ethylmaleimide reductase: D3Y57_00205, D3Y57_10525.
  (S)-Limonene <=> (4S)-Limonene-1,2-epoxide. (S)-Limonene + NADH + H+ + Oxygen <=> (4S)-Limonene-1,2-epoxide + NAD+ + H2O (R09385, EC 1.14.13.107). Catalysed by limonene 1,2-monooxygenase: D3Y57_19625.
  (S)-Limonene <=> (4S)-Limonene-1,2-epoxide. (S)-Limonene + NADPH + Oxygen + H+ <=> (4S)-Limonene-1,2-epoxide + NADP+ + H2O (R09389, EC 1.14.13.107). Catalysed by limonene 1,2-monooxygenase: D3Y57_19625.
  (R)-Limonene <=> Limonene-1,2-epoxide. (R)-Limonene + NADPH + Oxygen + H+ <=> Limonene-1,2-epoxide + NADP+ + H2O (R09393, EC 1.14.13.107). Catalysed by limonene 1,2-monooxygenase: D3Y57_19625.
  5alpha-Androstane-3,17-dione <=> Androstenedione. 5alpha-Androstane-3,17-dione + Acceptor <=> Androstenedione + Reduced acceptor (R01834, EC 1.3.99.5). Catalysed by 3-oxo-5alpha-steroid 4-dehydrogenase: D3Y57_03785, D3Y57_15195.
  5-Androstene-3,17-dione <=> Androstenedione (R09955, EC 5.3.3.1). Catalysed by steroid Delta-isomerase: D3Y57_15405.
  Methanesulfonic acid <=> Sulfite. Methanesulfonic acid + Reduced FMN + Oxygen <=> FMN + Sulfite + H2O + Formaldehyde (R10206, EC 1.14.14.34, 1.14.14.5). Catalysed by FMN reductase: D3Y57_08460; alkanesulfonate monooxygenase: D3Y57_07545, D3Y57_19570, D3Y57_19575.
  3,24-Dioxocholest-4-en-26-oyl-CoA <=> 3-Oxochol-4-en-24-oyl-CoA. 3,24-Dioxocholest-4-en-26-oyl-CoA + CoA <=> 3-Oxochol-4-en-24-oyl-CoA + Propanoyl-CoA (R13467, EC 2.3.1.16). Catalysed by acetyl-CoA acyltransferase: D3Y57_03615, D3Y57_08745, D3Y57_15400, D3Y57_15435.
  3,22-Dioxochol-4-en-24-oyl-CoA <=> 3-Oxopregnene-20-carboxyl-CoA. 3,22-Dioxochol-4-en-24-oyl-CoA + CoA <=> 3-Oxopregnene-20-carboxyl-CoA + Acetyl-CoA (R13471, EC 2.3.1.16). Catalysed by acetyl-CoA acyltransferase: D3Y57_03615, D3Y57_08745, D3Y57_15400, D3Y57_15435.
  3-Oxo-4,17-pregnadiene-20-carboxyl-CoA <=> 17-Hydroxy-3-oxo-4-pregnene-20-carboxyl-CoA. 3-Oxo-4,17-pregnadiene-20-carboxyl-CoA + H2O <=> 17-Hydroxy-3-oxo-4-pregnene-20-carboxyl-CoA (R13473, EC 4.2.1.-). Catalysed by 3-oxo-4,17-pregnadiene-20-carboxyl-CoA hydratase alpha subunit: D3Y57_15615; 3-oxo-4,17-pregnadiene-20-carboxyl-CoA hydratase beta subunit: D3Y57_15625.
  17-Hydroxy-3-oxo-4-pregnene-20-carboxyl-CoA <=> Androstenedione. 17-Hydroxy-3-oxo-4-pregnene-20-carboxyl-CoA <=> Androstenedione + Propanoyl-CoA (R13474, EC 4.1.3.-). Catalysed by 17-hydroxy-3-oxo-4-pregnene-20-carboxyl-CoA lyase: D3Y57_15630.
  3-[(3aS,4S,5R,7aS)-5-Hydroxy-7a-methyl-1-oxooctahydro-1H-inden-4-yl]-3-oxopropanoyl-CoA <=> (3aS,4S,5R,7aS)-5-Hydroxy-7a-methyl-1-oxooctahydro-1H-indene-4-carboxyl-CoA + Acetyl-CoA. 3-[(3aS,4S,5R,7aS)-5-Hydroxy-7a-methyl-1-oxooctahydro-1H-inden-4-yl]-3-oxopropanoyl-CoA + CoA <=> (3aS,4S,5R,7aS)-5-Hydroxy-7a-methyl-1-oxooctahydro-1H-indene-4-carboxyl-CoA + Acetyl-CoA (R13479, EC 2.3.1.16). Catalysed by acetyl-CoA acyltransferase: D3Y57_03615, D3Y57_08745, D3Y57_15400, D3Y57_15435.
  (3aS,4S,5R,7aS)-5-Hydroxy-7a-methyl-1-oxooctahydro-1H-indene-4-carboxyl-CoA <=> (7aS)-7a-Methyl-1,5-dioxo-2,3,5,6,7,7a-hexahydro-1H-indene-4-carboxyl-CoA (R13480). Catalysed by hydroxylacyl dehydrogenase: D3Y57_15415; acyl-CoA dehydrogenase: D3Y57_15455.
  (3R)-2-(2-carboxyethyl)-3-methyl-6-oxocyclohex-1-ene-1-carboxyl-CoA <=> 9-Carboxy-6-methyl-3,7-dioxononanoyl-CoA. (3R)-2-(2-carboxyethyl)-3-methyl-6-oxocyclohex-1-ene-1-carboxyl-CoA + H2O <=> 9-Carboxy-6-methyl-3,7-dioxononanoyl-CoA (R13482, EC 4.1.-.-). Catalysed by COCHEA-CoA hydrolase beta subunit: D3Y57_15470.
  9-Carboxy-6-methyl-3,7-dioxononanoyl-CoA <=> 7-Carboxy-4-methyl-5-oxoheptanoyl-CoA. 9-Carboxy-6-methyl-3,7-dioxononanoyl-CoA + CoA <=> 7-Carboxy-4-methyl-5-oxoheptanoyl-CoA + Acetyl-CoA (R13483, EC 2.3.1.16). Catalysed by acetyl-CoA acyltransferase: D3Y57_03615, D3Y57_08745, D3Y57_15400, D3Y57_15435.

## Other genes on the map
  D3Y57_02075: CoA transferase [K01796; EC 5.1.99.4]
  D3Y57_05295: CoA transferase [K01796; EC 5.1.99.4]
  D3Y57_03270: ferredoxin [K04755]
  D3Y57_03695: 2Fe-2S ferredoxin [K04755]
  D3Y57_12110: ferredoxin [K04755]
  D3Y57_15110: acyl-CoA dehydrogenase [K28222; EC 1.3.99.-]
  D3Y57_15390: acyl-CoA dehydrogenase [K28222; EC 1.3.99.-]
  D3Y57_15425: SDR family NAD(P)-dependent oxidoreductase [K28225; EC 1.1.-.-]
  D3Y57_15450: enoyl-CoA hydratase family protein [K28227; EC 4.1.-.-]
  D3Y57_15445: acyl-CoA dehydrogenase [K28230; EC 1.3.99.-]
  D3Y57_15440: acyl-CoA dehydrogenase [K28231; EC 1.3.99.-]
  D3Y57_01940: enoyl-CoA hydratase [K28232; EC 4.2.1.-]
  D3Y57_02315: enoyl-CoA hydratase [K28232; EC 4.2.1.-]
  D3Y57_02375: enoyl-CoA hydratase [K28232; EC 4.2.1.-]

## Modules complete in this genome
  Pentose phosphate pathway (Pentose phosphate cycle) (M00004)
  Pentose phosphate pathway, oxidative phase, glucose-6P => ribulose-5P (M00006)
  Pentose phosphate pathway, non-oxidative phase, fructose-6P => ribose-5P (M00007)
  CAM (Crassulacean acid metabolism), light (M00169)
